One subsystem of 888746.3 (emmamglass/ProbioticsAndWomensHealth), a genome-scale metabolic model of Streptococcus peroris ATCC 700780: 5 reactions and 6 genes.
The model file names no subsystems; reactions are grouped by the subsystem or pathway that their identifiers have in BiGG, VMH, KEGG or MetaCyc, so a group may be only a fragment of its pathway.
Gene identifiers with a prefix, such as pbw:D172_012695, appear to be sequence matches in KEGG and can belong to other species.

reaction | equation | compartment | EC | gene rule | PMID
Triacylglycerol acylhydrolase | Triglyceride + H2O <-> 1,2-Diacyl-sn-glycerol + Fatty acid + H+ | cytosol | 3.1.1.3 | pbw:D172_012695 | -
Acyl-Coa:1,2-Diacyl-Sn-Glycerol O-Acyltransferase | CoA + Triglyceride <-> Acyl-CoA + 1,2-Diacyl-sn-glycerol | cytosol | 2.3.1.20 | rhb:NY08_4045 or strc:AA958_27565 | -
Diacylglycerol Acylhydrolase | 1,2-Diacyl-sn-glycerol + H2O <-> Carboxylic acid + Glyceride + H+ | cytosol | 3.1.1.3, 3.1.1.79 | pbw:D172_012695 | -
ATP:1,2-diacylglycerol 3-phosphotransferase | ATP + 1,2-Diacyl-sn-glycerol <-> ADP + H+ + 1,2-diacyl-sn-glycerol 3-phosphate | cytosol | 2.7.1.107 | apr:Apre_0330 or jeo:JMA_07860 | -
UDPglucose:1,2-diacylglycerol 3-D-glucosyltransferase | UDP-glucose + 1,2-Diacyl-sn-glycerol <-> Glcbeta1->3acyl2Gro + UDP | cytosol | 2.4.1.157, 2.4.1.336 | taci:TDSAC_0171 | -

Subsystem: Glycerolipid metabolism